Path2Models BMID000000141545: Methane metabolism
Organism: Bacteroides fragilis (strain 638R)
23 reactions and 45 genes.
The model assigns no subsystems; reactions are grouped by the KEGG pathway of their KEGG reaction, so a group may be only a fragment of its pathway. Arrows are two-way because the pipeline did not curate directions.

1. D-fructose-1,6-bisphosphate D-glyceraldehyde-3-phosphate-lyase (glycerone-phosphate-forming) (MNXR2184_i), EC 4.1.2.13
   D-fructofuranose 1,6-bisphosphate(4-) <=> D-glyceraldehyde 3-phosphate + glycerone phosphate  (intracellular)
   Genes: BF638R_3116 or BF638R_3162 or MetaCyc_GHND_252_MONOMER or MetaCyc_GHND_3019_MONOMER or MetaCyc_GHND_3066_MONOMER or MetaCyc_GHND_3142_MONOMER

2. ATP:D-fructose-6-phosphate 1-phosphotransferase (MNXR39694_i), EC 2.7.1.11
   H(+) + D-fructofuranose 1,6-bisphosphate(4-) + ADP <=> ATP + beta-D-fructofuranose 6-phosphate(2-)  (intracellular)
   Genes: BF638R_0166 or BF638R_3563 or BF638R_1853 or MetaCyc_GHND_159_MONOMER or MetaCyc_GHND_2853_MONOMER or MetaCyc_GHND_3453_MONOMER

3. D-Fructose-1,6-bisphosphate 1-phosphohydrolase (MNXR39683_i), EC 3.1.3.11
   H2O + D-fructofuranose 1,6-bisphosphate(4-) <=> beta-D-fructofuranose 6-phosphate(2-) + phosphate  (intracellular)
   Genes: BF638R_1853 or BF638R_0166 or BF638R_3563

4. (S)-malate:NAD+ oxidoreductase (MNXR3464_i), EC 1.1.1.299, 1.1.1.37, 1.1.1.38
   H(+) + NADH(2-) + oxaloacetate <=> NAD(+) + (S)-malate  (intracellular)
   Genes: BF638R_0537 or BF638R_3828

5. 3-Phospho-D-glycerate:NAD+ 2-oxidoreductase (MNXR4184_i), EC 1.1.1.95
   H(+) + NADH(2-) + 3-phospho-hydroxypyruvate <=> 3-phospho-D-glycerate + NAD(+)  (intracellular)
   Genes: BF638R_2144 or MetaCyc_GHND_2066_MONOMER

6. 2-Phospho-D-glycerate 2,3-phosphomutase (MNXR4195_i), EC 5.4.2.1, 5.4.2.4
   3-phospho-D-glycerate <=> 2-phospho-D-glycerate  (intracellular)
   Genes: BF638R_0293 or BF638R_0606 or BF638R_2333 or BF638R_3117 or MetaCyc_GHND_278_MONOMER or MetaCyc_GHND_585_MONOMER or MetaCyc_GHND_3020_MONOMER

7. 2-phospho-D-glycerate hydro-lyase (phosphoenolpyruvate-forming) (MNXR1898_i), EC 4.2.1.11
   H2O + phosphoenolpyruvate <=> 2-phospho-D-glycerate  (intracellular)
   Genes: BF638R_1202

8. ATP:(R)-glycerate 2-phosphotransferase (MNXR2757_i), EC 2.7.1.165, 2.7.1.31
   H(+) + 2-phospho-D-glycerate + ADP <=> D-glycerate + ATP  (intracellular)

9. D-Glycerate:NAD+ 2-oxidoreductase (MNXR2769_i), EC 1.1.1.26, 1.1.1.29, 1.1.1.79, 1.1.1.81
   H(+) + NADH(2-) + 3-hydroxypyruvate <=> D-glycerate + NAD(+)  (intracellular)
   Genes: MetaCyc_GHND_1843_MONOMER

10. methanol:NAD+ oxidoreductase (MNXR640_i), EC 1.1.1.244
   H(+) + NADH(2-) + formaldehyde <=> methanol + NAD(+)  (intracellular)
   Genes: BF638R_1262

11. Methanol:oxygen oxidereductase (MNXR10335_i), EC 1.1.3.13
   hydrogen peroxide + formaldehyde <=> methanol + dioxygen  (intracellular)
   Genes: BF638R_1262

12. methanol:ferricytochrome-c oxidoreductase (MNXR14745_i), EC 1.1.2.7
   2 H(+) + 2 ferrocytochrome c + formaldehyde <=> methanol + 2 ferricytochrome c  (intracellular)
   Genes: BF638R_1262

13. 3-Phosphoserine:2-oxoglutarate aminotransferase (MNXR32268_i), EC 2.6.1.52
   2-oxoglutarate + O-phospho-L-serine <=> 3-phospho-hydroxypyruvate + L-glutamate  (intracellular)
   Genes: BF638R_2143 or MetaCyc_GHND_2065_MONOMER

14. O-phospho-L-serine phosphohydrolase (MNXR4486_i), EC 3.1.3.2, 3.1.3.26, 3.1.3.3, 3.1.3.8
   H2O + O-phospho-L-serine <=> L-serine + phosphate  (intracellular)
   Genes: BF638R_2401 or MetaCyc_GHND_2319_MONOMER

15. 5,10-Methylenetetrahydrofolate:glycine hydroxymethyltransferase (MNXR2619_i), EC 2.1.2.1
   (6R)-5,10-methylenetetrahydrofolate + H2O + glycine <=> L-serine + (6S)-5,6,7,8-tetrahydrofolate  (intracellular)
   Genes: BF638R_2316 or BF638R_1305 or MetaCyc_GHND_2235_MONOMER

16. 5,10-methylenetetrahydromethanopterin:glycine hydroxymethyltransferase (MNXR18595_i), EC 2.1.2.-, 2.1.2.1
   H2O + glycine + 5,10-methylenetetrahydromethanopterin(3-) <=> L-serine + 5,6,7,8-tetrahydromethanopterin(3-)  (intracellular)
   Genes: BF638R_2316

17. L-Serine:glyoxylate aminotransferase (MNXR5465_i), EC 2.6.1.45
   L-serine + glyoxylate <=> glycine + 3-hydroxypyruvate  (intracellular)
   Genes: BF638R_2316

18. acetyl-CoA:phosphate acetyltransferase (MNXR4502_i), EC 2.3.1.8
   CoA + acetyl phosphate(2-) <=> acetyl-CoA(4-) + phosphate  (intracellular)
   Genes: BF638R_0489 or MetaCyc_GHND_469_MONOMER

19. Acetate:CoA ligase (AMP-forming) (MNXR453_i), EC 6.2.1.1
   diphosphate(3-) + AMP + acetyl-CoA(4-) <=> CoA + acetate + ATP  (intracellular)
   Genes: BF638R_0525

20. ATP:acetate phosphotransferase (MNXR390_i), EC 2.7.2.1, 2.7.2.15
   acetyl phosphate(2-) + ADP <=> acetate + ATP  (intracellular)
   Genes: BF638R_0490 or MetaCyc_GHND_470_MONOMER

21. pyruvate:ferredoxin 2-oxidoreductase (CoA-acetylating) (MNXR56605_i), EC 1.2.7.-, 1.2.7.1
   H(+) + CO(2) + reduced ferredoxin + acetyl-CoA(4-) <=> CoA + oxidized ferredoxin + pyruvate  (intracellular)
   Genes: BF638R_0023 or BF638R_1339 or BF638R_1634 or BF638R_4263 or BF638R_3194

22. ATP:pyruvate,water phosphotransferase (MNXR4414_i), EC 2.7.9.2
   H2O + pyruvate + ATP <=> 2 H(+) + AMP + phosphoenolpyruvate + phosphate  (intracellular)
   Genes: BF638R_4359

23. phosphate:oxaloacetate carboxy-lyase (adding phosphate;phosphoenolpyruvate-forming) (MNXR4381_i), EC 4.1.1.31
   H(+) + oxaloacetate + phosphate <=> CO(2) + H2O + phosphoenolpyruvate  (intracellular)
   Genes: BF638R_4326